Cardiolipin Biosynthesis CL(12:0/15:1(11Z)/15:1(9Z)/20:1(13Z)) (PW006956)

Organism: Saccharomyces cerevisiae S288C
Source: YMDB

Proteins:
Probable 1-acyl-sn-glycerol-3-phosphate acyltransferase (SLC1, YDL052C, P33333); Glycerol-3-phosphate O-acyltransferase 1 (GPT1, YBL011W, P32784); Glycerol-3-phosphate O-acyltransferase 2 (GPT2, YKR067W, P36148); Lysophospholipid acyltransferase (ALE1, YOR175C, Q08548); CDP-diacylglycerol--glycerol-3-phosphate 3-phosphatidyltransferase (PGS1, YCL004W, P25578); Phosphatidate cytidylyltransferase (CDS1, YBR029C, P38221); Cardiolipin synthase (CRD1, YDL142C, Q07560); Lipase 5 (TGL5, YOR081C, Q12043); Lipase 4 (TGL4, YKR089C, P36165); Phosphatidylglycerophosphatase GEP4, mitochondrial (GEP4, YHR100C, P38812); Taz1p (N1NWI7); Cld1p (N1P9W4); Mitochondrial distribution and morphology protein 35 (MDM35, YKL053C-A, O60200); Mitochondrial distribution and morphology protein 10 (MDM10, YAL010C, P18409); Maintenance of mitochondrial morphology protein 1 (MMM1, YLL006W, P41800); Mitochondrial distribution and morphology protein 34 (MDM34, YGL219C, P53083); Phosphatidate cytidylyltransferase, mitochondrial (TAM41, YGR046W, P53230); Protein UPS1, mitochondrial (UPS1, YLR193C, Q05776); Lysophosphatidic acid:oleoyl-CoA acyltransferase 1 (LOA1, YPR139C, Q06508); Mitochondrial distribution and morphology protein 12 (MDM12, YOL009C, Q92328)

Metabolites:
Coenzyme A; Glycerol 3-phosphate; Pyrophosphate; LPA(16:0/0:0); Cytidine triphosphate; Palmityl-CoA; Dihydroxyacetone phosphate; Cytidine monophosphate; NADPH; NADP; hexadec-2-enoyl-CoA; palmitoyl-CoA; hydron; water; phosphate; PA(16:0/16:1(9Z)); CL(12:0/15:1(11Z)/15:1(9Z)/20:1(13Z)); 1-MLCL(0:0/16:0/16:0/16:0); 2-MLCL(16:0/16:0/16:0/0:0); CDP-DG(12:0/15:1(11Z)); CDP-DG(15:1(9Z)/20:1(13Z)); PA(12:0/15:1(11Z)); PGP(16:0/16:0); PG(16:0/16:0); Glycerone phosphate

Reactions of these enzymes among the pathway's metabolites:
1. PA(12:0/15:1(11Z)) + Hydrogen Ion + Cytidine triphosphate => Pyrophosphate + CDP-DG(12:0/15:1(11Z)); enzyme: Phosphatidate cytidylyltransferase (CDS1), Phosphatidate cytidylyltransferase, mitochondrial (TAM41)
2. CDP-DG(12:0/15:1(11Z)) + Glycerol 3-phosphate => PGP(16:0/16:0) + Hydrogen Ion + Cytidine monophosphate; enzyme: CDP-diacylglycerol--glycerol-3-phosphate 3-phosphatidyltransferase (PGS1)
3. PGP(16:0/16:0) + water => phosphate + PG(16:0/16:0); enzyme: Phosphatidylglycerophosphatase GEP4, mitochondrial (GEP4)
4. PG(16:0/16:0) + CDP-DG(15:1(9Z)/20:1(13Z)) => Cytidine monophosphate + Hydrogen Ion + CL(12:0/15:1(11Z)/15:1(9Z)/20:1(13Z)); enzyme: Cardiolipin synthase (CRD1)
5. CL(12:0/15:1(11Z)/15:1(9Z)/20:1(13Z)) => 1-MLCL(0:0/16:0/16:0/16:0); enzyme: Cld1p (N1P9W4)
6. 2-MLCL(16:0/16:0/16:0/0:0) => CL(12:0/15:1(11Z)/15:1(9Z)/20:1(13Z)); enzyme: Taz1p (N1NWI7)